Path2Models BMID000000142414: Thiamine metabolism
Organism: secondary endosymbiont of Ctenarytaina eucalypti
6 reactions and 5 genes.
The model assigns no subsystems; reactions are grouped by the KEGG pathway of their KEGG reaction, so a group may be only a fragment of its pathway. Arrows are two-way because the pipeline did not curate directions.

reaction | equation | compartment | EC | gene rule | PMID
MNXR48815_i: L-cysteine:[ThiI] sulfurtransferase | L-cysteine zwitterion + [Enzyme]-cysteine <-> L-alanine zwitterion + [Enzyme]-S-sulfanylcysteine | intracellular | 2.8.1.7 | A359_03010 or A359_08440 | -
MNXR1819_i: 1-Deoxy-D-xylulose-5-phosphate pyruvate-lyase (carboxylating) | H(+) + pyruvate + D-glyceraldehyde 3-phosphate <-> CO(2) + 1-deoxy-D-xylulose 5-phosphate(2-) | intracellular | 2.2.1.7 | A359_08960 | -
MNXR55959_i: ATP:thiamin-phosphate phosphotransferase | ATP + thiamine(1+) monophosphate(2-) <-> ADP + Thiamine diphosphate | intracellular | 2.7.4.16 | A359_00250 | -
MNXR55934_i: Thiamin diphosphate phosphohydrolase | H2O + Thiamine diphosphate <-> H(+) + thiamine(1+) monophosphate(2-) + phosphate | intracellular | 3.6.1.15 | A359_00250 | -
MNXR59332_i: ATP:thiamine phosphotransferase | H(+) + thiamine(1+) monophosphate(2-) + ADP <-> ATP + Thiamine | intracellular | 2.7.1.89 | A359_08180 | -
MNXR59333_i: thiamin monophosphate phosphohydrolase | H2O + thiamine(1+) monophosphate(2-) <-> phosphate + Thiamine | intracellular | 3.1.3.- | A359_08180 | -

Genes: A359_00250, A359_08180, A359_03010, A359_08440, A359_08960